One subsystem of Escherichia_18 (cgj-tang/MAMBO_MCMC_run), a genome-scale metabolic model of an organism or community that the file does not name: 7 reactions and 5 genes.
The model file names no subsystems; reactions are grouped by the subsystem or pathway that their identifiers have in BiGG, VMH, KEGG or MetaCyc, so a group may be only a fragment of its pathway.

- NADP + 5-Methyltetrahydrofolate <=> NADPH + H+ + 5-10-Methylenetetrahydrofolate in the cytosol_0. 5-methyltetrahydrofolate:NADP+ oxidoreductase (EC 1.5.1.20), encoded by kb|g.1445.peg.3034.
- NAD + 5-Methyltetrahydrofolate <=> NADH + H+ + 5-10-Methylenetetrahydrofolate in the cytosol_0. 5-methyltetrahydrofolate:NAD+ oxidoreductase (EC 1.5.1.20), encoded by kb|g.1445.peg.3034.
- NADP + 5-10-Methylenetetrahydrofolate <=> NADPH + 5-10-Methenyltetrahydrofolate in the cytosol_0. 5,10-methylenetetrahydrofolate:NADP+ oxidoreductase (EC 1.5.1.5), encoded by (kb|g.1445.peg.4576) and (kb|g.1445.peg.4576).
- H2O + 5-10-Methenyltetrahydrofolate <=> H+ + 10-Formyltetrahydrofolate in the cytosol_0. 5,10-Methenyltetrahydrofolate 5-hydrolase(decyclizing) (EC 3.5.4.9), encoded by (kb|g.1445.peg.4576) and (kb|g.1445.peg.4576).
- ATP + 5-Formyltetrahydrofolate => ADP + Phosphate + 5-10-Methenyltetrahydrofolate in the cytosol_0. 5-Formyltetrahydrofolate cyclo-ligase (ADP-forming) (EC 6.3.3.2), encoded by kb|g.1445.peg.2499.
- NADP + Tetrahydrofolate <=> NADPH + H+ + Dihydrofolate in the cytosol_0. 5,6,7,8-Tetrahydrofolate:NADP+ oxidoreductase (EC 1.5.1.3), encoded by (kb|g.1445.peg.4613) or (kb|g.1445.peg.382).
- NADP + Dihydrofolate <=> NADPH + H+ + Folate in the cytosol_0. Dihydrofolate:NADP+ oxidoreductase (EC 1.5.1.3), encoded by (kb|g.1445.peg.4613) or (kb|g.1445.peg.382).

Subsystem: One carbon pool by folate